One subsystem of SRR9206149.asm1 (Gibbons-Lab/2021_microbiome_course_data), a genome-scale metabolic model of an organism or community that the file does not name: 3 reactions and 3 genes.
The model file names no subsystems; reactions are grouped by the subsystem or pathway that their identifiers have in BiGG, VMH, KEGG or MetaCyc, so a group may be only a fragment of its pathway.

reaction | equation | compartment | EC | gene rule | PMID
Geranylgeranyltranstransferase | Geranylgeranyl diphosphate + Isopentenyl diphosphate → All trans Pentaprenyl diphosphate + Diphosphate | cytosol | 2.5.1.81 | k141_40_6 or k141_91_184 | -
Trans pentaprenyltranstransferase | Isopentenyl diphosphate + All trans Pentaprenyl diphosphate → All trans Hexaprenyl diphosphate + Diphosphate | cytosol | 2.5.1.- | k141_40_6 | -
2C-methyl-D-erythritol 2,4 cyclodiphosphate dehydratase | 2-C-methyl-D-erythritol 2,4-cyclodiphosphate + Nicotinamide adenine dinucleotide phosphate - reduced → 1-hydroxy-2-methyl-2-(E)-butenyl 4-diphosphate + H2O + Nicotinamide adenine dinucleotide phosphate | cytosol | - | k141_29_2 | -

Genes: k141_40_6, k141_91_184, k141_29_2

Subsystem: Terpenoid backbone biosynthesis